output (mishakula-group/BioEMMA_article): L-lysine fermentation to acetate and butanoate
Organism: an organism or community that the file does not name
24 reactions and 14 genes.

1. ATP:acetate phosphotransferase (rxn00225_c0), EC 2.7.2.1
   ATP + Acetate ⇌ ADP + Acetylphosphate  (cytosol)
   Genes: BJKHBEAE_00140 or BJKHBEAE_01008 or BJKHBEAE_01246 or BJKHBEAE_01247 or BJKHBEAE_01921
   KEGG R00315; MetaNetX MNXR95269

2. acetyl-CoA:phosphate acetyltransferase (rxn00173_c0), EC 2.3.1.8
   Phosphate + Acetyl-CoA ⇌ CoA + Acetylphosphate  (cytosol)
   Genes: BJKHBEAE_01007 or BJKHBEAE_01249
   KEGG R00230; MetaNetX MNXR103319

3. Succinyl-CoA:acetyl-CoA C-acyltransferase (rxn00598_c0), EC 2.3.1.16, 2.3.1.9
   CoA + 3-Oxoadipyl-CoA → Acetyl-CoA + Succinyl-CoA  (cytosol)
   Genes: BJKHBEAE_00895 or BJKHBEAE_00962 or BJKHBEAE_01083 or BJKHBEAE_03118 or BJKHBEAE_04013
   KEGG R00829; MetaNetX MNXR94967

4. Acetyl-CoA:acetyl-CoA C-acetyltransferase (rxn00178_c0), EC 2.3.1.16, 2.3.1.9
   2 Acetyl-CoA ⇌ CoA + Acetoacetyl-CoA  (cytosol)
   Genes: BJKHBEAE_00895 or BJKHBEAE_00962 or BJKHBEAE_01083 or BJKHBEAE_03118 or BJKHBEAE_04013
   KEGG R00238; MetaNetX MNXR95194

5. Butanoyl-CoA:acetoacetate CoA-transferase (rxn00994_c0), EC 2.8.3.9
   Butyryl-CoA + Acetoacetate ⇌ Acetoacetyl-CoA + Butyrate  (cytosol)
   Genes: BJKHBEAE_01085 and BJKHBEAE_01086
   KEGG R01365; MetaNetX MNXR106951

6. acetyl-CoA:propanoyl-CoA 2-C-acetyltransferase (rxn00676_c0), EC 2.3.1.16, 2.3.1.9
   Acetyl-CoA + Propionyl-CoA ⇌ CoA + 2-Methylacetoacetyl-CoA  (cytosol)
   Genes: BJKHBEAE_00895 or BJKHBEAE_00962 or BJKHBEAE_01083 or BJKHBEAE_03118 or BJKHBEAE_04013
   KEGG R00927; MetaNetX MNXR95195

7. butanoyl-CoA:acetyl-CoA C-butanoyltransferase (rxn00874_c0), EC 2.3.1.16, 2.3.1.9
   Acetyl-CoA + Butyryl-CoA ⇌ CoA + 3-Oxohexanoyl-CoA  (cytosol)
   Genes: BJKHBEAE_00895 or BJKHBEAE_00962 or BJKHBEAE_01083 or BJKHBEAE_03118 or BJKHBEAE_04013
   KEGG R01177; MetaNetX MNXR95196

8. Octanoyl-CoA:acetyl-CoA C-acyltransferase (rxn02680_c0), EC 2.3.1.16, 2.3.1.9
   Acetyl-CoA + Octanoyl-CoA ⇌ CoA + 3-Oxodecanoyl-CoA  (cytosol)
   Genes: BJKHBEAE_00895 or BJKHBEAE_00962 or BJKHBEAE_01083 or BJKHBEAE_03118 or BJKHBEAE_04013
   KEGG R03778; MetaNetX MNXR95198

9. myristoyl-CoA:acetylCoA C-myristoyltransferase (rxn02804_c0), EC 2.3.1.16, 2.3.1.9
   Acetyl-CoA + Myristoyl-CoA ⇌ CoA + 3-Oxopalmitoyl-CoA  (cytosol)
   Genes: BJKHBEAE_00895 or BJKHBEAE_00962 or BJKHBEAE_01083 or BJKHBEAE_03118 or BJKHBEAE_04013
   KEGG R03991; MetaNetX MNXR95203

10. Decanoyl-CoA:acetyl-CoA C-acyltransferase (rxn03243_c0), EC 2.3.1.16, 2.3.1.9
   Acetyl-CoA + Decanoyl-CoA ⇌ CoA + 3-Oxododecanoyl-CoA  (cytosol)
   Genes: BJKHBEAE_00895 or BJKHBEAE_00962 or BJKHBEAE_01083 or BJKHBEAE_03118 or BJKHBEAE_04013
   KEGG R04742; MetaNetX MNXR95200

11. Hexanoyl-CoA:acetyl-CoA C-acyltransferase (rxn03248_c0), EC 2.3.1.16, 2.3.1.9
   Acetyl-CoA + Hexanoyl-CoA ⇌ CoA + 3-Oxooctanoyl-CoA  (cytosol)
   Genes: BJKHBEAE_00895 or BJKHBEAE_00962 or BJKHBEAE_01083 or BJKHBEAE_03118 or BJKHBEAE_04013
   KEGG R04747; MetaNetX MNXR109092

12. rxn03796 (rxn03796_c0), EC 2.3.1.16, 2.3.1.9
   CoA + Benzoyl acetyl-CoA ⇌ H+ + Acetyl-CoA + Benzoyl-CoA  (cytosol)
   Genes: BJKHBEAE_00895 or BJKHBEAE_00962 or BJKHBEAE_01083 or BJKHBEAE_03118 or BJKHBEAE_04013
   KEGG R05506; MetaNetX MNXR109642

13. Acyl-CoA:acetyl-CoA C-acyltransferase (rxn05831_c0), EC 2.3.1.16, 2.3.1.9
   Acetyl-CoA + Acyl-CoA ⇌ CoA + 3-Oxoacyl-CoA  (cytosol)
   Genes: BJKHBEAE_00895 or BJKHBEAE_00962 or BJKHBEAE_01083 or BJKHBEAE_03118 or BJKHBEAE_04013
   KEGG R00391; MetaNetX MNXR100928

14. Lauroyl-CoA:acetyl-CoA C-acyltransferase (rxn06510_c0), EC 2.3.1.16, 2.3.1.9
   Acetyl-CoA + Lauroyl-CoA ⇌ CoA + 3-Oxotetradecanoyl-CoA  (cytosol)
   Genes: BJKHBEAE_00895 or BJKHBEAE_00962 or BJKHBEAE_01083 or BJKHBEAE_03118 or BJKHBEAE_04013
   KEGG R03858; MetaNetX MNXR95201

15. rxn07681 (rxn07681_c0), EC 2.3.1.16, 2.3.1.9
   Acetyl-CoA + OPC6-CoA ⇌ CoA + 3-Oxo-OPC8-CoA  (cytosol)
   Genes: BJKHBEAE_00895 or BJKHBEAE_00962 or BJKHBEAE_01083 or BJKHBEAE_03118 or BJKHBEAE_04013
   KEGG R07891; MetaNetX MNXR111474

16. rxn07685 (rxn07685_c0), EC 2.3.1.16, 2.3.1.9
   Acetyl-CoA + OPC4-CoA ⇌ CoA + 3-Oxo-OPC6-CoA  (cytosol)
   Genes: BJKHBEAE_00895 or BJKHBEAE_00962 or BJKHBEAE_01083 or BJKHBEAE_03118 or BJKHBEAE_04013
   KEGG R07895; MetaNetX MNXR111478

17. rxn07689 (rxn07689_c0), EC 2.3.1.16, 2.3.1.9
   Acetyl-CoA + (+)-7-Isojasmonic acid CoA ⇌ CoA + 3-Oxo-OPC4-CoA  (cytosol)
   Genes: BJKHBEAE_00895 or BJKHBEAE_00962 or BJKHBEAE_01083 or BJKHBEAE_03118 or BJKHBEAE_04013
   KEGG R07899; MetaNetX MNXR111482

18. rxn07727 (rxn07727_c0), EC 2.3.1.16, 2.3.1.9
   Acetyl-CoA + (4Z,7Z,10Z,13Z,16Z,19Z)-Docosahexaenoyl-CoA ⇌ CoA + (6Z,9Z,12Z,15Z,18Z,21Z)-3-Oxotetracosahexa-6,9,12,15,18,21-enoyl-CoA  (cytosol)
   Genes: BJKHBEAE_00895 or BJKHBEAE_00962 or BJKHBEAE_01083 or BJKHBEAE_03118 or BJKHBEAE_04013
   KEGG R07937; MetaNetX MNXR111520

19. rxn07743 (rxn07743_c0), EC 2.3.1.16, 2.3.1.9
   Acetyl-CoA + (4Z,7Z,10Z,13Z,16Z)-Docosapentaenoyl-CoA ⇌ CoA + (6Z,9Z,12Z,15Z,18Z)-3-Oxotetracosapenta-6,9,12,15,18-enoyl-CoA  (cytosol)
   Genes: BJKHBEAE_00895 or BJKHBEAE_00962 or BJKHBEAE_01083 or BJKHBEAE_03118 or BJKHBEAE_04013
   KEGG R07953; MetaNetX MNXR111536

20. 7-methyl-3-oxo-6-octenoyl-CoA:acetyl-CoA C-acyltransferase (rxn07880_c0), EC 2.3.1.16, 2.3.1.9
   CoA + 7-Methyl-3-oxo-6-octenoyl-CoA ⇌ Acetyl-CoA + 5-Methylhex-4-enoyl-CoA  (cytosol)
   Genes: BJKHBEAE_00895 or BJKHBEAE_00962 or BJKHBEAE_01083 or BJKHBEAE_03118 or BJKHBEAE_04013
   KEGG R08091; MetaNetX MNXR111670

21. 3-methylcrotonyl-CoA:acetyl-CoA C-acyltransferase (rxn07884_c0), EC 2.3.1.16, 2.3.1.9
   CoA + 5-Methyl-3-oxo-4-hexenoyl-CoA ⇌ H+ + Acetyl-CoA + Dimethylacryloyl-CoA  (cytosol)
   Genes: BJKHBEAE_00895 or BJKHBEAE_00962 or BJKHBEAE_01083 or BJKHBEAE_03118 or BJKHBEAE_04013
   KEGG R08095; MetaNetX MNXR111674

22. ATP:propanoate phosphotransferase (rxn00985_c0), EC 2.7.2.15, 2.7.2.1
   ATP + Propionate ⇌ ADP + Propionyl phosphate  (cytosol)
   Genes: BJKHBEAE_00140 or BJKHBEAE_01008 or BJKHBEAE_01246 or BJKHBEAE_01247 or BJKHBEAE_01921
   KEGG R01353; MetaNetX MNXR106946

23. acetyl-CoA C-acyltransferase, putative / 3-ketoacyl-CoA thiolase, putative (rxn03288_c0), EC 2.3.1.16, 2.3.1.9
   CoA + 3alpha,7alpha-Dihydroxy-5beta-24-oxocholestanoyl-CoA → Propionyl-CoA + Chenodeoxyglycocholoyl-CoA  (cytosol)
   Genes: BJKHBEAE_00895 or BJKHBEAE_00962 or BJKHBEAE_01083 or BJKHBEAE_03118 or BJKHBEAE_04013

24. 3-ketoacyl-CoA thiolase (rxn08767_c0), EC 2.3.1.16, 2.3.1.9
   CoA + 3-Oxostearoyl-CoA → H+ + Acetyl-CoA + Palmitoyl-CoA  (cytosol)
   Genes: BJKHBEAE_00895 or BJKHBEAE_00962 or BJKHBEAE_01083 or BJKHBEAE_03118 or BJKHBEAE_04013

Genes: BJKHBEAE_01007, BJKHBEAE_01249, BJKHBEAE_00895, BJKHBEAE_00962, BJKHBEAE_01083, BJKHBEAE_03118, BJKHBEAE_04013, BJKHBEAE_00140, BJKHBEAE_01008, BJKHBEAE_01246, BJKHBEAE_01247, BJKHBEAE_01921, BJKHBEAE_01085, BJKHBEAE_01086